One subsystem of SRR22360821_bin.11 (ParkinsonLab/Chicken_microbiome), a genome-scale metabolic model of an organism or community that the file does not name: 30 reactions and 1 gene.

1. Galactosylglycerol galactohydrolase, EC 3.2.1.22
   H2O + Galactosylglycerol => Glycerol + Galactose  (cytosol)
   Genes: k141_13028_6534_8315

2. 3-O-alpha-D-Galactosyl-1D-myo-inositol galactohydrolase, EC 3.2.1.22
   H2O + Galactinol => Galactose + L-Inositol  (cytosol)
   Genes: k141_13028_6534_8315

3. Epimelibiose galactohydrolase, EC 3.2.1.22
   H2O + Epimelibiose => Galactose + D-Mannose  (cytosol)
   Genes: k141_13028_6534_8315

4. Melibiitol galactohydrolase, EC 3.2.1.22
   H2O + Melibiitol => Sorbitol + Galactose  (cytosol)
   Genes: k141_13028_6534_8315

5. a-galactosidase (stachyose), EC 3.2.1.22
   H2O + Stachyose => Galactose + Melitose  (cytosol)
   Genes: k141_13028_6534_8315

6. Raffinose galactohydrolase, EC 3.2.1.22
   H2O + Melitose => Sucrose + Galactose  (cytosol)
   Genes: k141_13028_6534_8315

7. Raffinose galactohydrolase, EC 3.2.1.22
   H2O + Melitose => Sucrose + beta D-Galactose  (cytosol)
   Genes: k141_13028_6534_8315

8. Raffinose galactohydrolase, EC 3.2.1.22
   H2O + Melitose => Sucrose + alpha-D-Galactose  (cytosol)
   Genes: k141_13028_6534_8315

9. alpha-galactosidase, putative / melibiase, putative / alpha-D-galactoside galactohydrolase, putative, EC 3.2.1.22
   H2O + Digalactosylceramide <=> Galactose + Cerebroside  (cytosol)
   Genes: k141_13028_6534_8315

10. alpha-galactosidase, putative / melibiase, putative / alpha-D-galactoside galactohydrolase, putative, EC 3.2.1.22
   H2O + DGDG <=> Galactose + MGDG  (cytosol)
   Genes: k141_13028_6534_8315

11. rxn03838, EC 3.2.1.22
   H2O + Manninotriose => Galactose + Melibiose  (cytosol)
   Genes: k141_13028_6534_8315

12. melibiose galactohydrolase, EC 3.2.1.22
   H2O + Melibiose => D-Glucose + Galactose  (cytosol)
   Genes: k141_13028_6534_8315

13. alpha-D-galactosidase, EC 3.2.1.22
   H2O + Melibiose => beta-D-Glucose + alpha-D-Galactose  (cytosol)
   Genes: k141_13028_6534_8315

14. melibiose galactohydrolase, EC 3.2.1.22
   H2O + Melibiose => ALPHA-D-GLUCOSE + alpha-D-Galactose  (cytosol)
   Genes: k141_13028_6534_8315

15. Digalactosylceramide galactohydrolase, EC 3.2.1.22
   H2O + Digalactosylceramide => Galactose + Cerebroside  (cytosol)
   Genes: k141_13028_6534_8315

16. Digalactosyl-diacylglycerol galactohydrolase, EC 3.2.1.22
   H2O + DGDG => Galactose + MGDG  (cytosol)
   Genes: k141_13028_6534_8315

17. Galactosylglycerol galactohydrolase, EC 3.2.1.22
   H2O + Galactosylglycerol => Glycerol + beta D-Galactose  (cytosol)
   Genes: k141_13028_6534_8315

18. Galactosylglycerol galactohydrolase, EC 3.2.1.22
   H2O + Galactosylglycerol => Glycerol + alpha-D-Galactose  (cytosol)
   Genes: k141_13028_6534_8315

19. 1-alpha-D-Galactosyl-myo-inositol galactohydrolase, EC 3.2.1.22
   H2O + Galactinol => L-Inositol + beta D-Galactose  (cytosol)
   Genes: k141_13028_6534_8315

20. 1-alpha-D-Galactosyl-myo-inositol galactohydrolase, EC 3.2.1.22
   H2O + Galactinol => L-Inositol + alpha-D-Galactose  (cytosol)
   Genes: k141_13028_6534_8315

21. Epimelibiose galactohydrolase, EC 3.2.1.22
   H2O + Epimelibiose => alpha-D-Galactose + ALPHA-D-MANNOSE  (cytosol)
   Genes: k141_13028_6534_8315

22. Melibiitol galactohydrolase, EC 3.2.1.22
   H2O + Melibiitol => Sorbitol + beta D-Galactose  (cytosol)
   Genes: k141_13028_6534_8315

23. Melibiitol galactohydrolase, EC 3.2.1.22
   H2O + Melibiitol => Sorbitol + alpha-D-Galactose  (cytosol)
   Genes: k141_13028_6534_8315

24. R03634, EC 3.2.1.22
   H2O + Stachyose => Melitose + beta D-Galactose  (cytosol)
   Genes: k141_13028_6534_8315

25. R03634, EC 3.2.1.22
   H2O + Stachyose => Melitose + alpha-D-Galactose  (cytosol)
   Genes: k141_13028_6534_8315

26. Digalactosylceramide galactohydrolase, EC 3.2.1.22
   H2O + Digalactosylceramide => Cerebroside + beta D-Galactose  (cytosol)
   Genes: k141_13028_6534_8315

27. Digalactosylceramide galactohydrolase, EC 3.2.1.22
   H2O + Digalactosylceramide => Cerebroside + alpha-D-Galactose  (cytosol)
   Genes: k141_13028_6534_8315

28. Digalactosyl-diacylglycerol galactohydrolase, EC 3.2.1.22
   H2O + 2,3-Di-O-acyl-1-O-(6-O-alpha-D-galactosyl-beta-D-galactosyl)-D- glycerol => MGDG + beta D-Galactose  (cytosol)
   Genes: k141_13028_6534_8315

29. Digalactosyl-diacylglycerol galactohydrolase, EC 3.2.1.22
   H2O + 2,3-Di-O-acyl-1-O-(6-O-alpha-D-galactosyl-beta-D-galactosyl)-D- glycerol => MGDG + alpha-D-Galactose  (cytosol)
   Genes: k141_13028_6534_8315

30. R05549, EC 3.2.1.22
   H2O + Manninotriose => Melibiose + alpha-D-Galactose  (cytosol)
   Genes: k141_13028_6534_8315

Subsystem: melibiose degradation